NAD phosphorylation and dephosphorylation in Edwardsiella ictaluri
Subsystem of Edwardsiella_ictaluri_Metacyc (JunGeng/Microbiota-D3), a genome-scale metabolic model of Edwardsiella ictaluri. It holds 3 reactions and 5 genes.

1. NADP phosphatase;NADP+ phosphatase (RXN-5822), EC 3.1.3.2, 3.1.3.1
   NADP+ + H2O -> NAD+ + phosphate  (system)
   Genes: phoA [WP_015872486.1] or DB741_RS17670 [WP_015872983.1]
   Evidence: PMID 11395461, 10760156

2. NAD(P) transhydrogenase;pyridine nucleotide transhydrogenase (TRANS-RXN0-277), EC 7.1.1.1
   NADH + NADP+ -> NAD+ + NADPH  (system)
   Genes: pntA [WP_015871276.1] or pntB [WP_015871277.1]

3. NAD kinase;NAD(+) kinase (NAD-KIN-RXN), EC 2.7.1.23
   ATP + NAD+ -> ADP + NADP+ + H+  (system)
   Genes: nadK [WP_015872303.1]